S5_minglc_871_04-11-2021 (andreas-wagner-uzh/community-assembly-2022): Galactose metabolism
Organism: an organism or community that the file does not name
3 reactions.
The model file names no subsystems; reactions are grouped by the subsystem or pathway that their identifiers have in BiGG, VMH, KEGG or MetaCyc, so a group may be only a fragment of its pathway.

reaction | equation | compartment | EC | gene rule | PMID
CTP:D-Tagatose 6-phosphate 1-phosphotransferase | CTP + tag6p-D ⇌ cdp + D-Tagatose 1,6-biphosphate | cytosol | - | - | -
Lactose galactohydrolase | H2O + LACT → gal + ALPHA-D-GLUCOSE | cytosol | - | - | -
2-Dehydro-3-deoxy-D-galactonate-6-phosphate | 2-Dehydro-3-deoxy-D-galactonate 6-phosphate → Pyruvate + Glyceraldehyde3-phosphate | cytosol | - | - | -